Butanoate metabolism - Micromonospora sp. B006
KEGG pathway micb00650
Organism: Micromonospora sp. B006 (Prokaryotes > Bacteria > Actinomycetota > Micromonospora)
The steps and any description are KEGG's general ones. This genome's genes are matched to them by orthology.
Class: Metabolism > Carbohydrate metabolism

[Ketone body biosynthesis, acetyl-CoA => acetoacetate/3-hydroxybutyrate/acetone (module M00088, partly present)]
(1) Acetyl-CoA <=> Acetoacetyl-CoA. 2 Acetyl-CoA <=> CoA + Acetoacetyl-CoA (R00238, EC 2.3.1.16, 2.3.1.9). Catalysed by acetyl-CoA C-acetyltransferase: MicB006_0960, MicB006_5205, MicB006_5684, MicB006_5686, MicB006_0198, MicB006_4117.
(2) Acetoacetyl-CoA + Acetyl-CoA => (S)-3-Hydroxy-3-methylglutaryl-CoA. (S)-3-Hydroxy-3-methylglutaryl-CoA + CoA <=> Acetyl-CoA + H2O + Acetoacetyl-CoA (R01978, EC 2.3.3.10). Catalysed by hydroxymethylglutaryl-CoA synthase: MicB006_2915.
(3) (S)-3-Hydroxy-3-methylglutaryl-CoA => Acetoacetate + Acetyl-CoA. (S)-3-Hydroxy-3-methylglutaryl-CoA <=> Acetyl-CoA + Acetoacetate (R01360, EC 4.1.3.4). Catalysed by hydroxymethylglutaryl-CoA lyase: MicB006_0067.
(4) Acetoacetate <=> (R)-3-Hydroxybutanoate. (R)-3-Hydroxybutanoate + NAD+ <=> Acetoacetate + NADH + H+ (R01361, EC 1.1.1.30). Catalysed by 3-hydroxybutyrate dehydrogenase: MicB006_5355.
(5) From the product of step 3: Acetoacetate => Acetone. Reaction R01366. No gene is listed for this step.

[GABA (gamma-Aminobutyrate) shunt (module M00027, partly present)]
(1) L-Glutamate => 4-Aminobutanoate. Reaction R00261. No gene is listed for this step.
(2) 4-Aminobutanoate <=> Succinate semialdehyde. 4-Aminobutanoate + 2-Oxoglutarate <=> Succinate semialdehyde + L-Glutamate (R01648, EC 2.6.1.19). Catalysed by 4-aminobutyrate aminotransferase: MicB006_3207; 4-aminobutyrate aminotransferase / (S)-3-amino-2-methylpropionate transaminase / 5-aminovalerate transaminase: MicB006_1028, MicB006_2064.
(3) Succinate semialdehyde => Succinate. Succinate semialdehyde + NAD+ + H2O <=> Succinate + NADH + H+ (R00713, EC 1.2.1.16). Catalysed by succinate-semialdehyde dehydrogenase / glutarate-semialdehyde dehydrogenase: MicB006_5246, MicB006_5026, MicB006_4131. Alternatively: Succinate semialdehyde + NADP+ + H2O <=> Succinate + NADPH + H+ (R00714, EC 1.2.1.16, 1.2.1.79). Catalysed by succinate-semialdehyde dehydrogenase / glutarate-semialdehyde dehydrogenase: MicB006_5246, MicB006_5026, MicB006_4131.

[Further reactions]
Acetoacetate => Acetoacetyl-CoA. ATP + Acetoacetate + CoA <=> AMP + Diphosphate + Acetoacetyl-CoA (R01357, EC 6.2.1.16). Catalysed by acetoacetyl-CoA synthetase: MicB006_0991.
Succinate <=> Fumarate. Quinone + Succinate <=> Hydroquinone + Fumarate (R02164, EC 1.3.5.1). Catalysed by succinate dehydrogenase flavoprotein subunit: MicB006_4352, MicB006_5216; succinate dehydrogenase iron-sulfur subunit: MicB006_4353, MicB006_5215; succinate dehydrogenase cytochrome b subunit: MicB006_5217.
Pyruvate => Acetyl-CoA. Acetyl-CoA + Formate <=> CoA + Pyruvate (R00212, EC 2.3.1.54). Catalysed by formate C-acetyltransferase: MicB006_5468.
Pyruvate => (S)-2-Acetolactate. (S)-2-Acetolactate + CO2 <=> 2 Pyruvate (R00226, EC 2.2.1.6). Catalysed by acetolactate synthase I/II/III large subunit: MicB006_1321; acetolactate synthase I/III small subunit: MicB006_1322.
Pyruvate => Acetyl-CoA. 2 Reduced ferredoxin + Acetyl-CoA + CO2 + 2 H+ <=> 2 Oxidized ferredoxin + Pyruvate + CoA (R01196, EC 1.2.7.11). Catalysed by 2-oxoglutarate/2-oxoacid ferredoxin oxidoreductase subunit alpha: MicB006_0688; 2-oxoglutarate/2-oxoacid ferredoxin oxidoreductase subunit beta: MicB006_0687.
Butanal => Butanoyl-CoA. Butanal + CoA + NAD+ <=> Butanoyl-CoA + NADH + H+ (R01172, EC 1.2.1.10). Catalysed by acetaldehyde dehydrogenase / alcohol dehydrogenase: MicB006_2981; acetaldehyde dehydrogenase: MicB006_3971.
Crotonoyl-CoA <=> (S)-3-Hydroxybutanoyl-CoA. (S)-3-Hydroxybutanoyl-CoA <=> Crotonoyl-CoA + H2O (R03026, EC 4.2.1.150, 4.2.1.17). Catalysed by enoyl-CoA hydratase: MicB006_1275; short-chain-enoyl-CoA hydratase: MicB006_0223; 3-hydroxyacyl-CoA dehydrogenase / enoyl-CoA hydratase / 3-hydroxybutyryl-CoA epimerase: MicB006_5206.
(S)-3-Hydroxybutanoyl-CoA <=> Acetoacetyl-CoA. (S)-3-Hydroxybutanoyl-CoA + NAD+ <=> Acetoacetyl-CoA + NADH + H+ (R01975, EC 1.1.1.35). Catalysed by 3-hydroxyacyl-CoA dehydrogenase / enoyl-CoA hydratase / 3-hydroxybutyryl-CoA epimerase: MicB006_5206.
(S)-3-Hydroxybutanoyl-CoA <=> Acetoacetyl-CoA. (S)-3-Hydroxybutanoyl-CoA + NADP+ <=> Acetoacetyl-CoA + NADPH + H+ (R01976, EC 1.1.1.157). Catalysed by 3-hydroxybutyryl-CoA dehydrogenase: MicB006_0222, MicB006_4127, MicB006_4142.
(S)-3-Hydroxybutanoyl-CoA <=> (R)-3-Hydroxybutanoyl-CoA (R03276, EC 5.1.2.3). Catalysed by 3-hydroxyacyl-CoA dehydrogenase / enoyl-CoA hydratase / 3-hydroxybutyryl-CoA epimerase: MicB006_5206.
Crotonoyl-CoA => Butanoyl-CoA. Butanoyl-CoA + NADP+ <=> Crotonoyl-CoA + NADPH + H+ (R09738, EC 1.3.1.86). Catalysed by crotonyl-CoA reductase: MicB006_4119.
